# Fatty acid metabolism - Pseudorhizobium banfieldiae
KEGG pathway rht01212
Organism: Pseudorhizobium banfieldiae (Prokaryotes > Bacteria > Alphaproteobacteria > Pseudorhizobium)
Projected from a reference pathway through KEGG orthologs, so not all of it need apply to this organism.
Class: Pathway map

## Fatty acid biosynthesis, elongation (module M00083, complete in this genome)
1) Acetyl-[acyl-carrier protein] + Malonyl-[acyl-carrier protein] => Acetoacetyl-[acp]. Acetyl-[acyl-carrier protein] + Malonyl-[acyl-carrier protein] <=> Acetoacetyl-[acp] + CO2 + Acyl-carrier protein (R04355, EC 2.3.1.179, 2.3.1.41). Catalysed by 3-oxoacyl-[acyl-carrier-protein] synthase I: fabB (NT26_3966); 3-oxoacyl-[acyl-carrier-protein] synthase II: fabF (NT26_1131), fabF (NT26_1980), fabF (NT26_1981).
2) Acetoacetyl-[acp] => (3R)-3-Hydroxybutanoyl-[acyl-carrier protein]. (3R)-3-Hydroxybutanoyl-[acyl-carrier protein] + NADP+ <=> Acetoacetyl-[acp] + NADPH + H+ (R04533, EC 1.1.1.100). Catalysed by 3-oxoacyl-[acyl-carrier protein] reductase: NT26_0346, NT26_0702, fabG (NT26_0715), NT26_0941, fabG (NT26_1129), NT26_2789, NT26_3071, NT26_4194.
3) (3R)-3-Hydroxybutanoyl-[acyl-carrier protein] => But-2-enoyl-[acyl-carrier protein]. (3R)-3-Hydroxybutanoyl-[acyl-carrier protein] <=> But-2-enoyl-[acyl-carrier protein] + H2O (R04428, EC 4.2.1.59). Catalysed by 3-hydroxyacyl-[acyl-carrier protein] dehydratase / trans-2-decenoyl-[acyl-carrier protein] isomerase: fabA (NT26_3967); 3-hydroxyacyl-[acyl-carrier-protein] dehydratase: fabZ (NT26_1608), NT26_1982.
4) But-2-enoyl-[acyl-carrier protein] => Butyryl-[acp]. Butyryl-[acp] + NAD+ <=> But-2-enoyl-[acyl-carrier protein] + NADH + H+ (R04429, EC 1.3.1.9). Catalysed by enoyl-[acyl-carrier protein] reductase I: fabI (NT26_0505), fabI (NT26_3965). Alternatively: Butyryl-[acp] + NADP+ <=> But-2-enoyl-[acyl-carrier protein] + NADPH + H+ (R04430, EC 1.3.1.10). Catalysed by enoyl-[acyl-carrier protein] reductase I: fabI.
5) Butyryl-[acp] + Malonyl-[acyl-carrier protein] => 3-Oxohexanoyl-[acp]. Butyryl-[acp] + Malonyl-[acyl-carrier protein] <=> 3-Oxohexanoyl-[acp] + CO2 + Acyl-carrier protein (R04952, EC 2.3.1.179, 2.3.1.41). Catalysed by 3-oxoacyl-[acyl-carrier-protein] synthase I: fabB; 3-oxoacyl-[acyl-carrier-protein] synthase II: fabF.
6) 3-Oxohexanoyl-[acp] => (3R)-3-Hydroxyhexanoyl-[acyl-carrier protein]. (3R)-3-Hydroxyhexanoyl-[acyl-carrier protein] + NADP+ <=> 3-Oxohexanoyl-[acp] + NADPH + H+ (R04953, EC 1.1.1.100). Catalysed by 3-oxoacyl-[acyl-carrier protein] reductase: NT26_0346, NT26_0702, fabG, NT26_0941, NT26_2789, NT26_3071, NT26_4194.
7) (3R)-3-Hydroxyhexanoyl-[acyl-carrier protein] => trans-Hex-2-enoyl-[acp]. (3R)-3-Hydroxyhexanoyl-[acyl-carrier protein] <=> trans-Hex-2-enoyl-[acp] + H2O (R04954, EC 4.2.1.59). Catalysed by 3-hydroxyacyl-[acyl-carrier protein] dehydratase / trans-2-decenoyl-[acyl-carrier protein] isomerase: fabA; 3-hydroxyacyl-[acyl-carrier-protein] dehydratase: fabZ, NT26_1982.
8) trans-Hex-2-enoyl-[acp] => Hexanoyl-[acp]. Hexanoyl-[acp] + NAD+ <=> trans-Hex-2-enoyl-[acp] + NADH + H+ (R04955, EC 1.3.1.9). Catalysed by enoyl-[acyl-carrier protein] reductase I: fabI. Alternatively: Hexanoyl-[acp] + NADP+ <=> trans-Hex-2-enoyl-[acp] + NADPH + H+ (R04956, EC 1.3.1.10). Catalysed by enoyl-[acyl-carrier protein] reductase I: fabI.
9) Hexanoyl-[acp] + Malonyl-[acyl-carrier protein] => 3-Oxooctanoyl-[acp]. Hexanoyl-[acp] + Malonyl-[acyl-carrier protein] <=> 3-Oxooctanoyl-[acp] + CO2 + Acyl-carrier protein (R04957, EC 2.3.1.179, 2.3.1.41). Catalysed by 3-oxoacyl-[acyl-carrier-protein] synthase I: fabB; 3-oxoacyl-[acyl-carrier-protein] synthase II: fabF.
10) 3-Oxooctanoyl-[acp] => (3R)-3-Hydroxyoctanoyl-[acyl-carrier protein]. (3R)-3-Hydroxyoctanoyl-[acyl-carrier protein] + NADP+ <=> 3-Oxooctanoyl-[acp] + NADPH + H+ (R04536, EC 1.1.1.100). Catalysed by 3-oxoacyl-[acyl-carrier protein] reductase: NT26_0346, NT26_0702, fabG, NT26_0941, NT26_2789, NT26_3071, NT26_4194.
11) (3R)-3-Hydroxyoctanoyl-[acyl-carrier protein] => trans-Oct-2-enoyl-[acp]. (3R)-3-Hydroxyoctanoyl-[acyl-carrier protein] <=> trans-Oct-2-enoyl-[acp] + H2O (R04537, EC 4.2.1.59). Catalysed by 3-hydroxyacyl-[acyl-carrier protein] dehydratase / trans-2-decenoyl-[acyl-carrier protein] isomerase: fabA; 3-hydroxyacyl-[acyl-carrier-protein] dehydratase: fabZ, NT26_1982.
12) trans-Oct-2-enoyl-[acp] => Octanoyl-[acp]. Octanoyl-[acp] + NAD+ <=> trans-Oct-2-enoyl-[acp] + NADH + H+ (R04958, EC 1.3.1.9). Catalysed by enoyl-[acyl-carrier protein] reductase I: fabI. Alternatively: Octanoyl-[acp] + NADP+ <=> trans-Oct-2-enoyl-[acp] + NADPH + H+ (R04959, EC 1.3.1.10). Catalysed by enoyl-[acyl-carrier protein] reductase I: fabI.
13) Octanoyl-[acp] + Malonyl-[acyl-carrier protein] => 3-Oxodecanoyl-[acp]. Octanoyl-[acp] + Malonyl-[acyl-carrier protein] <=> 3-Oxodecanoyl-[acp] + CO2 + Acyl-carrier protein (R04960, EC 2.3.1.179, 2.3.1.41). Catalysed by 3-oxoacyl-[acyl-carrier-protein] synthase I: fabB; 3-oxoacyl-[acyl-carrier-protein] synthase II: fabF.
14) 3-Oxodecanoyl-[acp] => (3R)-3-Hydroxydecanoyl-[acyl-carrier protein]. (3R)-3-Hydroxydecanoyl-[acyl-carrier protein] + NADP+ <=> 3-Oxodecanoyl-[acp] + NADPH (R04534, EC 1.1.1.100). Catalysed by 3-oxoacyl-[acyl-carrier protein] reductase: NT26_0346, NT26_0702, fabG, NT26_0941, NT26_2789, NT26_3071, NT26_4194.
15) (3R)-3-Hydroxydecanoyl-[acyl-carrier protein] => trans-Dec-2-enoyl-[acp]. (3R)-3-Hydroxydecanoyl-[acyl-carrier protein] <=> trans-Dec-2-enoyl-[acp] + H2O (R04535, EC 4.2.1.59). Catalysed by 3-hydroxyacyl-[acyl-carrier protein] dehydratase / trans-2-decenoyl-[acyl-carrier protein] isomerase: fabA; 3-hydroxyacyl-[acyl-carrier-protein] dehydratase: fabZ, NT26_1982.
16) trans-Dec-2-enoyl-[acp] => Decanoyl-[acp]. Decanoyl-[acp] + NAD+ <=> trans-Dec-2-enoyl-[acp] + NADH + H+ (R04961, EC 1.3.1.9). Catalysed by enoyl-[acyl-carrier protein] reductase I: fabI. Alternatively: Decanoyl-[acp] + NADP+ <=> trans-Dec-2-enoyl-[acp] + NADPH + H+ (R04962, EC 1.3.1.10). Catalysed by enoyl-[acyl-carrier protein] reductase I: fabI.
17) Decanoyl-[acp] + Malonyl-[acyl-carrier protein] => 3-Oxododecanoyl-[acp]. Decanoyl-[acp] + Malonyl-[acyl-carrier protein] <=> 3-Oxododecanoyl-[acp] + CO2 + Acyl-carrier protein (R04963, EC 2.3.1.179, 2.3.1.41). Catalysed by 3-oxoacyl-[acyl-carrier-protein] synthase I: fabB; 3-oxoacyl-[acyl-carrier-protein] synthase II: fabF.
18) 3-Oxododecanoyl-[acp] => (3R)-3-Hydroxydodecanoyl-[acyl-carrier protein]. (3R)-3-Hydroxydodecanoyl-[acyl-carrier protein] + NADP+ <=> 3-Oxododecanoyl-[acp] + NADPH + H+ (R04964, EC 1.1.1.100). Catalysed by 3-oxoacyl-[acyl-carrier protein] reductase: NT26_0346, NT26_0702, fabG, NT26_0941, NT26_2789, NT26_3071, NT26_4194.
19) (3R)-3-Hydroxydodecanoyl-[acyl-carrier protein] => trans-Dodec-2-enoyl-[acp]. (3R)-3-Hydroxydodecanoyl-[acyl-carrier protein] <=> trans-Dodec-2-enoyl-[acp] + H2O (R04965, EC 4.2.1.59). Catalysed by 3-hydroxyacyl-[acyl-carrier protein] dehydratase / trans-2-decenoyl-[acyl-carrier protein] isomerase: fabA; 3-hydroxyacyl-[acyl-carrier-protein] dehydratase: fabZ, NT26_1982.
20) trans-Dodec-2-enoyl-[acp] => Dodecanoyl-[acyl-carrier protein]. Dodecanoyl-[acyl-carrier protein] + NAD+ <=> trans-Dodec-2-enoyl-[acp] + NADH + H+ (R04724, EC 1.3.1.9). Catalysed by enoyl-[acyl-carrier protein] reductase I: fabI. Alternatively: Dodecanoyl-[acyl-carrier protein] + NADP+ <=> trans-Dodec-2-enoyl-[acp] + NADPH + H+ (R04725, EC 1.3.1.10). Catalysed by enoyl-[acyl-carrier protein] reductase I: fabI.
21) Dodecanoyl-[acyl-carrier protein] + Malonyl-[acyl-carrier protein] => 3-Oxotetradecanoyl-[acp]. Dodecanoyl-[acyl-carrier protein] + Malonyl-[acyl-carrier protein] <=> 3-Oxotetradecanoyl-[acp] + CO2 + Acyl-carrier protein (R04726, EC 2.3.1.179, 2.3.1.41). Catalysed by 3-oxoacyl-[acyl-carrier-protein] synthase I: fabB; 3-oxoacyl-[acyl-carrier-protein] synthase II: fabF.
22) 3-Oxotetradecanoyl-[acp] => (3R)-3-Hydroxytetradecanoyl-[acyl-carrier protein]. (3R)-3-Hydroxytetradecanoyl-[acyl-carrier protein] + NADP+ <=> 3-Oxotetradecanoyl-[acp] + NADPH + H+ (R04566, EC 1.1.1.100). Catalysed by 3-oxoacyl-[acyl-carrier protein] reductase: NT26_0346, NT26_0702, fabG, NT26_0941, NT26_2789, NT26_3071, NT26_4194.
23) (3R)-3-Hydroxytetradecanoyl-[acyl-carrier protein] => trans-Tetradec-2-enoyl-[acp]. (3R)-3-Hydroxytetradecanoyl-[acyl-carrier protein] <=> trans-Tetradec-2-enoyl-[acp] + H2O (R04568, EC 4.2.1.59). Catalysed by 3-hydroxyacyl-[acyl-carrier protein] dehydratase / trans-2-decenoyl-[acyl-carrier protein] isomerase: fabA; 3-hydroxyacyl-[acyl-carrier-protein] dehydratase: fabZ, NT26_1982.
24) trans-Tetradec-2-enoyl-[acp] => Tetradecanoyl-[acp]. Tetradecanoyl-[acp] + NAD+ <=> trans-Tetradec-2-enoyl-[acp] + NADH + H+ (R04966, EC 1.3.1.9). Catalysed by enoyl-[acyl-carrier protein] reductase I: fabI. Alternatively: Tetradecanoyl-[acp] + NADP+ <=> trans-Tetradec-2-enoyl-[acp] + NADPH + H+ (R04967, EC 1.3.1.10). Catalysed by enoyl-[acyl-carrier protein] reductase I: fabI.
25) Tetradecanoyl-[acp] + Malonyl-[acyl-carrier protein] => 3-Oxohexadecanoyl-[acp]. Tetradecanoyl-[acp] + Malonyl-[acyl-carrier protein] <=> 3-Oxohexadecanoyl-[acp] + CO2 + Acyl-carrier protein (R04968, EC 2.3.1.179, 2.3.1.41). Catalysed by 3-oxoacyl-[acyl-carrier-protein] synthase I: fabB; 3-oxoacyl-[acyl-carrier-protein] synthase II: fabF.
26) 3-Oxohexadecanoyl-[acp] => (3R)-3-Hydroxypalmitoyl-[acyl-carrier protein]. (3R)-3-Hydroxypalmitoyl-[acyl-carrier protein] + NADP+ <=> 3-Oxohexadecanoyl-[acp] + NADPH + H+ (R04543, EC 1.1.1.100). Catalysed by 3-oxoacyl-[acyl-carrier protein] reductase: NT26_0346, NT26_0702, fabG, NT26_0941, NT26_2789, NT26_3071, NT26_4194.
27) (3R)-3-Hydroxypalmitoyl-[acyl-carrier protein] => trans-Hexadec-2-enoyl-[acp]. (3R)-3-Hydroxypalmitoyl-[acyl-carrier protein] <=> trans-Hexadec-2-enoyl-[acp] + H2O (R04544, EC 4.2.1.59). Catalysed by 3-hydroxyacyl-[acyl-carrier protein] dehydratase / trans-2-decenoyl-[acyl-carrier protein] isomerase: fabA; 3-hydroxyacyl-[acyl-carrier-protein] dehydratase: fabZ, NT26_1982.
28) trans-Hexadec-2-enoyl-[acp] => Hexadecanoyl-[acp]. Hexadecanoyl-[acp] + NAD+ <=> trans-Hexadec-2-enoyl-[acp] + NADH + H+ (R04969, EC 1.3.1.9). Catalysed by enoyl-[acyl-carrier protein] reductase I: fabI. Alternatively: Hexadecanoyl-[acp] + NADP+ <=> trans-Hexadec-2-enoyl-[acp] + NADPH + H+ (R04970, EC 1.3.1.10). Catalysed by enoyl-[acyl-carrier protein] reductase I: fabI.

## Fatty acid biosynthesis, initiation (module M00082, complete in this genome)
1) Acetyl-CoA => Malonyl-CoA. ATP + Acetyl-CoA + HCO3- <=> ADP + Orthophosphate + Malonyl-CoA (R00742, EC 6.4.1.2). Catalysed by acetyl-CoA carboxylase, biotin carboxylase subunit: accC (NT26_1326); acetyl-CoA carboxylase carboxyl transferase subunit alpha: accA (NT26_3451); acetyl-CoA carboxylase carboxyl transferase subunit beta: accD (NT26_3851); acetyl-CoA carboxylase biotin carboxyl carrier protein: accB (NT26_1327).
2) Malonyl-CoA => Malonyl-[acyl-carrier protein]. Malonyl-CoA + Acyl-carrier protein <=> CoA + Malonyl-[acyl-carrier protein] (R01626, EC 2.3.1.39). Catalysed by [acyl-carrier-protein] S-malonyltransferase: fabD (NT26_1128).
3) From the substrate of step 1: Acetyl-CoA => Acetyl-[acyl-carrier protein]. Reaction R01624. No gene is listed for this step.
4) Acetyl-[acyl-carrier protein] + Malonyl-[acyl-carrier protein] => Acetoacetyl-[acp]. Reaction R04355 (fabB, fabF), as in step 1 of module M00083.
  Alternative to steps 3-4: Acetyl-CoA + Malonyl-[acyl-carrier protein] => Acetoacetyl-[acp]. Acetyl-CoA + Malonyl-[acyl-carrier protein] <=> Acetoacetyl-[acp] + CoA + CO2 (R10707, EC 2.3.1.180). Catalysed by 3-oxoacyl-[acyl-carrier-protein] synthase III: fabH (NT26_1211).

## beta-Oxidation (module M00087, partly present)
1) Palmitoyl-CoA => trans-Hexadec-2-enoyl-CoA. Palmitoyl-CoA + FAD <=> trans-Hexadec-2-enoyl-CoA + FADH2 (R01279, EC 1.3.8.7). Catalysed by acyl-CoA dehydrogenase: NT26_0717.
2) trans-Hexadec-2-enoyl-CoA <=> (S)-3-Hydroxyhexadecanoyl-CoA. (S)-3-Hydroxyhexadecanoyl-CoA <=> trans-Hexadec-2-enoyl-CoA + H2O (R04738, EC 4.2.1.17). Catalysed by enoyl-CoA hydratase: fadB (NT26_4301); 3-hydroxyacyl-CoA dehydrogenase / enoyl-CoA hydratase / 3-hydroxybutyryl-CoA epimerase: NT26_0121.
3) (S)-3-Hydroxyhexadecanoyl-CoA <=> 3-Oxopalmitoyl-CoA. (S)-3-Hydroxyhexadecanoyl-CoA + NAD+ <=> 3-Oxopalmitoyl-CoA + NADH + H+ (R04737, EC 1.1.1.35). Catalysed by 3-hydroxyacyl-CoA dehydrogenase / enoyl-CoA hydratase / 3-hydroxybutyryl-CoA epimerase: NT26_0121; 3-hydroxyacyl-CoA dehydrogenase: NT26_0169, ehhadh (NT26_2058), ehhadh (NT26_3988).
4) 3-Oxopalmitoyl-CoA <=> Tetradecanoyl-CoA + Acetyl-CoA. Reaction R03991. No gene is listed for this step.
5) Tetradecanoyl-CoA => trans-Tetradec-2-enoyl-CoA. Tetradecanoyl-CoA + FAD <=> trans-Tetradec-2-enoyl-CoA + FADH2 (R03990, EC 1.3.8.7). Catalysed by acyl-CoA dehydrogenase: NT26_0717.
6) trans-Tetradec-2-enoyl-CoA <=> (S)-3-Hydroxytetradecanoyl-CoA. (S)-3-Hydroxytetradecanoyl-CoA <=> trans-Tetradec-2-enoyl-CoA + H2O (R04740, EC 4.2.1.17). Catalysed by enoyl-CoA hydratase: fadB; 3-hydroxyacyl-CoA dehydrogenase / enoyl-CoA hydratase / 3-hydroxybutyryl-CoA epimerase: NT26_0121.
7) (S)-3-Hydroxytetradecanoyl-CoA <=> 3-Oxotetradecanoyl-CoA. (S)-3-Hydroxytetradecanoyl-CoA + NAD+ <=> 3-Oxotetradecanoyl-CoA + NADH (R04739, EC 1.1.1.35). Catalysed by 3-hydroxyacyl-CoA dehydrogenase / enoyl-CoA hydratase / 3-hydroxybutyryl-CoA epimerase: NT26_0121; 3-hydroxyacyl-CoA dehydrogenase: NT26_0169, ehhadh.
8) 3-Oxotetradecanoyl-CoA <=> Lauroyl-CoA + Acetyl-CoA. Reaction R03858. No gene is listed for this step.
9) Lauroyl-CoA => 2-trans-Dodecenoyl-CoA. Lauroyl-CoA + FAD <=> 2-trans-Dodecenoyl-CoA + FADH2 (R03857, EC 1.3.8.7). Catalysed by acyl-CoA dehydrogenase: NT26_0717.
10) 2-trans-Dodecenoyl-CoA <=> (S)-3-Hydroxydodecanoyl-CoA. (S)-3-Hydroxydodecanoyl-CoA <=> 2-trans-Dodecenoyl-CoA + H2O (R04170, EC 4.2.1.17). Catalysed by enoyl-CoA hydratase: fadB; 3-hydroxyacyl-CoA dehydrogenase / enoyl-CoA hydratase / 3-hydroxybutyryl-CoA epimerase: NT26_0121.
11) (S)-3-Hydroxydodecanoyl-CoA <=> 3-Oxododecanoyl-CoA. (S)-3-Hydroxydodecanoyl-CoA + NAD+ <=> 3-Oxododecanoyl-CoA + NADH + H+ (R04741, EC 1.1.1.35). Catalysed by 3-hydroxyacyl-CoA dehydrogenase / enoyl-CoA hydratase / 3-hydroxybutyryl-CoA epimerase: NT26_0121; 3-hydroxyacyl-CoA dehydrogenase: NT26_0169, ehhadh.
12) 3-Oxododecanoyl-CoA <=> Decanoyl-CoA + Acetyl-CoA. Reaction R04742. No gene is listed for this step.
13) Decanoyl-CoA => trans-Dec-2-enoyl-CoA. Decanoyl-CoA + FAD <=> trans-Dec-2-enoyl-CoA + FADH2 (R04754, EC 1.3.8.7). Catalysed by acyl-CoA dehydrogenase: NT26_0717.
14) trans-Dec-2-enoyl-CoA <=> (S)-Hydroxydecanoyl-CoA. (S)-Hydroxydecanoyl-CoA <=> trans-Dec-2-enoyl-CoA + H2O (R04744, EC 4.2.1.17). Catalysed by enoyl-CoA hydratase: fadB; 3-hydroxyacyl-CoA dehydrogenase / enoyl-CoA hydratase / 3-hydroxybutyryl-CoA epimerase: NT26_0121.
15) (S)-Hydroxydecanoyl-CoA <=> 3-Oxodecanoyl-CoA. (S)-Hydroxydecanoyl-CoA + NAD+ <=> 3-Oxodecanoyl-CoA + NADH + H+ (R04743, EC 1.1.1.35). Catalysed by 3-hydroxyacyl-CoA dehydrogenase: NT26_0169, ehhadh.
16) 3-Oxodecanoyl-CoA <=> Octanoyl-CoA + Acetyl-CoA. Reaction R03778. No gene is listed for this step.
17) Octanoyl-CoA => trans-Oct-2-enoyl-CoA. Octanoyl-CoA + FAD <=> trans-Oct-2-enoyl-CoA + FADH2 (R03777, EC 1.3.8.7). Catalysed by acyl-CoA dehydrogenase: NT26_0717.
18) trans-Oct-2-enoyl-CoA <=> (S)-3-Hydroxyoctanoyl-CoA. (S)-3-Hydroxyoctanoyl-CoA <=> trans-Oct-2-enoyl-CoA + H2O (R04746, EC 4.2.1.17). Catalysed by enoyl-CoA hydratase: fadB; 3-hydroxyacyl-CoA dehydrogenase / enoyl-CoA hydratase / 3-hydroxybutyryl-CoA epimerase: NT26_0121.
19) (S)-3-Hydroxyoctanoyl-CoA <=> 3-Oxooctanoyl-CoA. (S)-3-Hydroxyoctanoyl-CoA + NAD+ <=> 3-Oxooctanoyl-CoA + NADH + H+ (R04745, EC 1.1.1.35). Catalysed by 3-hydroxyacyl-CoA dehydrogenase / enoyl-CoA hydratase / 3-hydroxybutyryl-CoA epimerase: NT26_0121; 3-hydroxyacyl-CoA dehydrogenase: NT26_0169, ehhadh.
20) 3-Oxooctanoyl-CoA <=> Hexanoyl-CoA + Acetyl-CoA. Reaction R04747. No gene is listed for this step.
21) Hexanoyl-CoA => trans-Hex-2-enoyl-CoA. Hexanoyl-CoA + FAD <=> trans-Hex-2-enoyl-CoA + FADH2 (R04751, EC 1.3.8.7). Catalysed by acyl-CoA dehydrogenase: NT26_0717.
22) trans-Hex-2-enoyl-CoA <=> (S)-Hydroxyhexanoyl-CoA. (S)-Hydroxyhexanoyl-CoA <=> trans-Hex-2-enoyl-CoA + H2O (R04749, EC 4.2.1.17). Catalysed by enoyl-CoA hydratase: fadB; 3-hydroxyacyl-CoA dehydrogenase / enoyl-CoA hydratase / 3-hydroxybutyryl-CoA epimerase: NT26_0121.
23) (S)-Hydroxyhexanoyl-CoA <=> 3-Oxohexanoyl-CoA. (S)-Hydroxyhexanoyl-CoA + NAD+ <=> 3-Oxohexanoyl-CoA + NADH + H+ (R04748, EC 1.1.1.35). Catalysed by 3-hydroxyacyl-CoA dehydrogenase / enoyl-CoA hydratase / 3-hydroxybutyryl-CoA epimerase: NT26_0121; 3-hydroxyacyl-CoA dehydrogenase: NT26_0169, ehhadh.
24) 3-Oxohexanoyl-CoA <=> Butanoyl-CoA + Acetyl-CoA. Acetyl-CoA + Butanoyl-CoA <=> CoA + 3-Oxohexanoyl-CoA (R01177, EC 2.3.1.9). Catalysed by acetyl-CoA C-acetyltransferase: NT26_0120, phbA (NT26_3604), NT26_3632.
25) Butanoyl-CoA <=> Crotonoyl-CoA. Butanoyl-CoA + FAD <=> FADH2 + Crotonoyl-CoA (R01175, EC 1.3.8.7). Catalysed by acyl-CoA dehydrogenase: NT26_0717.
26) Crotonoyl-CoA <=> (S)-3-Hydroxybutanoyl-CoA. (S)-3-Hydroxybutanoyl-CoA <=> Crotonoyl-CoA + H2O (R03026, EC 4.2.1.17). Catalysed by enoyl-CoA hydratase: fadB; 3-hydroxyacyl-CoA dehydrogenase / enoyl-CoA hydratase / 3-hydroxybutyryl-CoA epimerase: NT26_0121.
27) (S)-3-Hydroxybutanoyl-CoA <=> Acetoacetyl-CoA. (S)-3-Hydroxybutanoyl-CoA + NAD+ <=> Acetoacetyl-CoA + NADH + H+ (R01975, EC 1.1.1.35). Catalysed by 3-hydroxyacyl-CoA dehydrogenase / enoyl-CoA hydratase / 3-hydroxybutyryl-CoA epimerase: NT26_0121; 3-hydroxyacyl-CoA dehydrogenase: NT26_0169, ehhadh.
28) Acetoacetyl-CoA <=> Acetyl-CoA. 2 Acetyl-CoA <=> CoA + Acetoacetyl-CoA (R00238, EC 2.3.1.9). Catalysed by acetyl-CoA C-acetyltransferase: NT26_0120, phbA, NT26_3632.

## Further reactions
  Hexadecanoic acid => Palmitoyl-CoA. ATP + Hexadecanoic acid + CoA <=> AMP + Palmitoyl-CoA + Diphosphate (R01280, EC 6.2.1.3). Catalysed by long-chain-fatty-acid---CoA ligase: fadD (NT26_0064), NT26_2240.
  Hexadecanoyl-[acp] => 3-Oxostearoyl-[acp]. Hexadecanoyl-[acp] + Malonyl-[acyl-carrier protein] <=> 3-Oxostearoyl-[acp] + Acyl-carrier protein + CO2 (R07762, EC 2.3.1.179, 2.3.1.41). Catalysed by 3-oxoacyl-[acyl-carrier-protein] synthase I: fabB; 3-oxoacyl-[acyl-carrier-protein] synthase II: fabF.
  3-Oxostearoyl-[acp] => (3R)-3-Hydroxyoctadecanoyl-[acyl-carrier protein]. 3-Oxostearoyl-[acp] + NADPH + H+ <=> (3R)-3-Hydroxyoctadecanoyl-[acyl-carrier protein] + NADP+ (R07763, EC 1.1.1.100). Catalysed by 3-oxoacyl-[acyl-carrier protein] reductase: NT26_0346, NT26_0702, fabG, NT26_0941, NT26_2789, NT26_3071, NT26_4194.
  (3R)-3-Hydroxyoctadecanoyl-[acyl-carrier protein] => (2E)-Octadecenoyl-[acp]. (3R)-3-Hydroxyoctadecanoyl-[acyl-carrier protein] <=> (2E)-Octadecenoyl-[acp] + H2O (R07764, EC 2.3.1.-, 4.2.1.-). Catalysed by 3-hydroxyacyl-[acyl-carrier-protein] dehydratase: fabZ, NT26_1982.
  (2E)-Octadecenoyl-[acp] => Octadecanoyl-[acyl-carrier protein]. (2E)-Octadecenoyl-[acp] + NADH + H+ <=> Octadecanoyl-[acyl-carrier protein] + NAD+ (R07765, EC 1.3.1.9). Catalysed by enoyl-[acyl-carrier protein] reductase I: fabI.

## Modules complete in this genome
  beta-Oxidation, acyl-CoA synthesis (M00086)
  Fatty acid biosynthesis, initiation (M00082)
  Fatty acid biosynthesis, elongation (M00083)
